AGORA2 Haemophilus influenzae Rd KW20: Tyrosine metabolism
Organism: Haemophilus influenzae Rd KW20
4 reactions and 7 genes.
Reactions are grouped by the subsystem they have in other AGORA2 strains.

1. Arogenate dehydrogenase (NAD+) (L_AROND), EC 1.3.1.43
   L-Arogenate + NAD+ <=> CO2 + NADH + L-tyrosine  (cytoplasm)
   Genes: 71421.8.1342_10_23.peg

2. Tyrosine Transaminase (TYRTA), EC 2.6.1.1, 2.6.1.5, 2.6.1.57, 2.6.1.9
   2-Oxoglutarate + L-tyrosine <=> 3-(4-hydroxyphenyl)pyruvate + L-glutamate  (cytoplasm)
   Genes: 71421.8.1156_21.peg or 71421.8.1157_21.peg or 71421.8.1218_17.peg or 71421.8.1691_21.peg or 71421.8.490_20.peg

3. prephenate dehydrogenase (PPND), EC 1.3.1.12
   NAD+ + Prephenate => 3-(4-hydroxyphenyl)pyruvate + CO2 + NADH  (cytoplasm)
   Genes: 71421.8.1342_10_23.peg

4. PrephenateNADP+ oxidoreductase(decarboxylating) (PPND2), EC 1.3.1.13
   NADP+ + Prephenate => 3-(4-hydroxyphenyl)pyruvate + CO2 + NADPH  (cytoplasm)
   Genes: HI1290